taxiphyllin biosynthesis in an organism or community that the file does not name
Subsystem of metaCyc (sthiele/pyasp), a genome-scale metabolic model of an organism or community that the file does not name. It holds 3 reactions.
The model file names no subsystems; reactions are grouped by the subsystem or pathway that their identifiers have in BiGG, VMH, KEGG or MetaCyc, so a group may be only a fragment of its pathway.

1. L-Tyrosine,NADPH:oxygen oxidoreductase (N-hydroxylating)
   L-tyrosine: C9H11NO3 + oxygen: O2 + NADPH: C21H26N7O17P3 <=> H2O: H2O + NADP+: C21H25N7O17P3 + N-hydroxy-L-tyrosine: C9H10NO4  (CCO-CYTOSOL)

2. L-tyrosine,NADPH:oxygen oxidoreductase (N-hydroxylating)
   N-hydroxy-L-tyrosine: C9H10NO4 + oxygen: O2 + NADPH: C21H26N7O17P3 + H+: H <=> N,N-dihydroxy-L-tyrosine: C9H10NO5 + NADP+: C21H25N7O17P3 + H2O: H2O  (CCO-CYTOSOL)

3. L-tyrosine,NADPH:oxygen oxidoreductase (N-hydroxylating)
   H+: H + N,N-dihydroxy-L-tyrosine: C9H10NO5 <=> (Z)-4-hydroxyphenylacetaldehyde oxime: C8H9NO2 + CO2: CO2 + H2O: H2O  (CCO-CYTOSOL)